1778.15 (emmamglass/ProbioticsAndWomensHealth): Glycolysis / Gluconeogenesis
Organism: Mycobacterium gordonae
27 reactions and 93 genes.
The model file names no subsystems; reactions are grouped by the subsystem or pathway that their identifiers have in BiGG, VMH, KEGG or MetaCyc, so a group may be only a fragment of its pathway.
Gene identifiers with a prefix, such as sacc:EYD13_11790, appear to be sequence matches in KEGG and can belong to other species.

reaction | equation | compartment | EC | gene rule | PMID
rxn31329_c: Enzyme N6-(Dihydrolipoyl)Lysine:Nad+ Oxidoreductase; Dihydrolipoyl Dehydrogenase | Dihydrolipoamide-E + NAD ⇌ Enzyme N6-(lipoyl)lysine + NADH + H+ | cytosol | 1.8.1.4 | sacc:EYD13_11790 or nsl:BOX37_20080 or mshg:MSG_00681 or tos:Theos_0131 or gsb:GSUB_12350 or nbr:O3I_019205 or cap:CLDAP_39200 | -
rxn38034_c: ALCOHOL-DEHYDROG-RXN | Ethanol + NAD ⇌ NADH + H+ + Acetaldehyde | cytosol | 1.1.1.1, 1.1.1.71 | bts:Btus_1061 or mdr:MDOR_25280 or mxe:MYXE_06840 or rby:CEJ39_17035 or bce:BC3498 or mmal:CKJ54_12165 or mmi:MMAR_0405 or mva:Mvan_0443 or nfa:NFA_35620 or aswu:HUW51_13725 or pact:CA264_20025 or bpe:BP0777 or mxe:MYXE_25530 or gpo:GPOL_c28920 or mdx:BTO20_12475 or mpa:MAP_1613c or aau:AAur_1866 or toy:FO059_07865 or pca:Pcar_2506 or mfj:MFLOJ_41770 or lbj:LBJ_2359 or bxe:Bxe_C1266 | -
rxn31362_c: Aldehyde Dehydrogenase, Putative (Aldh) | Acetaldehyde + H2O + NAD ⇌ Acetate + NADH + 2 H+ | cytosol | 1.2.1.3, 1.2.1.5 | mkn:MKAN_09825 or mir:OCQ_12480 or mav:MAV_0713 or mrh:MycrhN_0082 or mll:B1R94_13695 or mmi:MMAR_0472 or msg:MSMEI_0320 or mia:OCU_11780 or rop:ROP_pROB01-04030 or mhad:B586_01640 or mkn:MKAN_22845 or mkn:MKAN_05790 | -
rxn30338_c: Acetyl-Coa Synthetase | ATP + CoA + Acetate → PPi + AMP + Acetyl-CoA + H+ | cytosol | 6.2.1.1 | mkn:MKAN_04185 or mgi:Mflv_4983 or lok:Loa_02491 or mrb:Mrub_1301 or mmi:MMAR_5155 | -
rxn35453_c: pyruvate synthase | CoA + Pyruvate + 2 Oxidizedferredoxin ⇌ CO2 + Acetyl-CoA + H+ + 2 Reducedferredoxin | cytosol | 1.2.7.-, 1.2.7.1 | mtc:MT2530 or mmal:CKJ54_07640 | -
rxn38077_c: DIHYDLIPACETRANS-RXN | Acetyl-CoA + Dihydrolipoamide ⇌ CoA + S-Acetyldihydrolipoamide | cytosol | 2.3.1.12 | dor:Desor_4331 or pcay:FRD00_10070 or pleo:OHA_2_00076 or mmi:MMAR_3491 | -
rxn34254_c: 2-(alpha-Hydroxyethyl)thiamine diphosphate:lipoamide | Lipoamide + 2-Hydroxyethyl-ThPP ⇌ TPP + S-Acetyldihydrolipoamide | cytosol | 1.2.4.1 | mshg:MSG_03166 or mkn:MKAN_04190 or mmae:MMARE11_34020 | -
rxn31361_c: pyruvate dehydrogenase E1 component alpha subunit | TPP + Pyruvate + H+ → 2-Hydroxyethyl-ThPP + CO2 | cytosol | 1.2.4.1, 2.2.1.6, 4.1.1.1 | mshg:MSG_03166 or mkn:MKAN_23525 or mkn:MKAN_04190 or mkn:MKAN_11705 or mmae:MMARE11_34020 or mkn:MKAN_23530 or sho:SHJGH_1504 or mmae:MMARE11_31830 or mchi:AN480_14320 or mkn:MKAN_16720 | -
rxn31363_c: Aldehyde Dehydrogenase, Putative / Antiquitin, Putative | H2O + NADP + Acetaldehyde ⇌ NADPH + Acetate + 2 H+ | cytosol | 1.2.1.3, 1.2.1.4, 1.2.1.5 | mshg:MSG_00677 | -
rxn35234_c: 2-Phospho-D-glycerate 2,3-phosphomutase | 3-Phosphoglycerate ⇌ 2-Phospho-D-glycerate | cytosol | 5.4.2.1, 5.4.2.11, 5.4.2.12 | noz:DMB37_07705 or mtw:CQW49_16905 or mul:MUL_4558 or msg:MSMEI_6172 or rey:O5Y_10825 or rge:RGE_44310 or mph:MLP_17010 | -
rxn37953_c: 14-3-2-protein | 2-Phospho-D-glycerate ⇌ H2O + Phosphoenolpyruvate | cytosol | 4.2.1.11 | mkn:MKAN_08465 | -
rxn35242_c: ATP:pyruvate 2-O-phosphotransferase | ADP + Phosphoenolpyruvate + H+ ⇌ ATP + Pyruvate | cytosol | 2.7.1.40 | mkn:MKAN_27955 or mlp:MLM_2537 | -
rxn00305_c: Gtp:Oxaloacetate Carboxy-Lyase (Adding Gtp;Phosphoenolpyruvate-Forming) | Oxaloacetate + GTP ⇌ CO2 + GDP + Phosphoenolpyruvate | cytosol | 4.1.1.32 | mcv:BN43_10239 | -
rxn38359_c: ATP:alpha-D-glucose 6-phosphotransferase | ATP + ALPHA-D-GLUCOSE ⇌ ADP + H+ + 6-O-phosphonato-alpha-D-glucopyranose | cytosol | 2.7.1.1, 2.7.1.2 | oek:FFI11_013335 or mfj:MFLOJ_26130 | -
rxn38399_c: RXN-6182 | 6-O-phosphonato-alpha-D-glucopyranose ⇌ 6-O-phosphonato-beta-D-fructofuranose | cytosol | 5.3.1.9 | mfj:MFLOJ_45630 or sniv:SFSGTM_15350 or afs:AFR_05725 | -
rxn30665_c: D-fructose 1,6-diphosphatase | H2O + 1,6-di-O-phosphonato-beta-D-fructofuranose ⇌ Phosphate + 6-O-phosphonato-beta-D-fructofuranose | cytosol | 3.1.3.11 | mll:B1R94_18795 or mkn:MKAN_08020 | -
rxn38004_c: 6-phosphofructokinase | ATP + 6-O-phosphonato-beta-D-fructofuranose ⇌ ADP + H+ + 1,6-di-O-phosphonato-beta-D-fructofuranose | cytosol | 2.7.1.11 | mkn:MKAN_04160 or mhad:B586_15730 | -
rxn38097_c: 1,6-Diphosphofructose aldolase | 1,6-di-O-phosphonato-beta-D-fructofuranose ⇌ Glycerone-phosphate + Glyceraldehyde3-phosphate | cytosol | 4.1.2.13 | mcht:MCHIJ_47240 or mkn:MKAN_17620 or mxe:MYXE_07230 | -
rxn33035_c: Triosephosphate Isomerase | Glyceraldehyde3-phosphate ⇌ Glycerone-phosphate | cytosol | 5.3.1.1 | nmo:Nmlp_3286 or mul:MUL_1830 | -
rxn38113_c: 3-phosphoglyceraldehyde dehydrogenase | NAD + Phosphate + Glyceraldehyde3-phosphate ⇌ NADH + H+ + 1,3-Bisphospho-D-glycerate | cytosol | 1.2.1.12, 1.2.1.59 | mit:OCO_31940 | -
rxn38257_c: 3-PGK | ATP + 3-Phosphoglycerate ⇌ ADP + 1,3-Bisphospho-D-glycerate | cytosol | 2.7.2.3 | mmae:MMARE11_21620 | -
rxn33867_c: Phosphoglucomutase | Glucose-1-phosphate ⇌ D-glucose-6-phosphate | cytosol | 5.4.2.2, 5.4.2.5 | mmi:MMAR_1591 or salx:SALLE_v1c03860 | -
rxn34220_c: Glucose-6-Phosphate Isomerase | D-glucose-6-phosphate ⇌ beta-D-Glucose 6-phosphate | cytosol | 5.1.3.15, 5.3.1.9 | mfj:MFLOJ_45630 or sniv:SFSGTM_15350 or afs:AFR_05725 | -
rxn33486_c: Glucose-6-Phosphate Isomerase | beta-D-Glucose 6-phosphate ⇌ D-fructose-6-phosphate | cytosol | 5.3.1.9 | mfj:MFLOJ_45630 or sniv:SFSGTM_15350 or afs:AFR_05725 | -
rxn33404_c: Glucokinase | ATP + beta-D-Glucose ⇌ ADP + H+ + beta-D-Glucose 6-phosphate | cytosol | 2.7.1.1, 2.7.1.2 | oek:FFI11_013335 or mfj:MFLOJ_26130 | -
rxn34185_c: Aldose 1-epimerase | D-Glucose ⇌ beta-D-Glucose | cytosol | 5.1.3.3 | mmi:MMAR_0643 | -
rxn00519_c: Itp:Oxaloacetate Carboxy-Lyase (Adding Itp; Phosphoenolpyruvate-Forming) | Oxaloacetate + ITP → CO2 + Phosphoenolpyruvate + IDP | cytosol | 4.1.1.32 | mcv:BN43_10239 | -